Nitrogen cycle - Kitasatospora sp. CMC57
KEGG pathway kic01310
Organism: Kitasatospora sp. CMC57 (Prokaryotes > Bacteria > Actinomycetota > Kitasatospora)
Projected from a reference pathway through KEGG orthologs, so not all of it need apply to this organism.
Only part of this genome's gene assignments is listed here.
Class: Pathway map

[Reactions]
  Nitrite => Ammonia. Ammonia + 3 NAD+ + 2 H2O <=> Nitrite + 3 NADH + 3 H+ (R00787, EC 1.7.1.15). Catalysed by nitrite reductase (NADH) small subunit: nirD (KCMC57_up45130).
